Cardiolipin Biosynthesis CL(13:0/14:0/17:0/23:0) (SMP0303573)

Organism: Mus musculus
Category: Metabolite Pathway / Metabolic

Summary
Cardiolipin (CL) is an important component of the inner mitochondrial membrane where it constitutes about 20% of the total lipid composition. It is essential for the optimal function of numerous enzymes that are involved in mitochondrial energy metabolism (Wikipedia). Cardiolipin biosynthesis occurs mainly in the mitochondria, but there also exists an alternative synthesis route for CDP-diacylglycerol that takes place in the endoplasmic reticulum. This second route may supplement this pathway. All membrane-localized enzymes are coloured dark green in the image. First, dihydroxyacetone phosphate (or glycerone phosphate) from glycolysis is used by the cytosolic enzyme glycerol-3-phosphate dehydrogenase [NAD(+)] to synthesize sn-glycerol 3-phosphate. Second, the mitochondrial outer membrane enzyme glycerol-3-phosphate acyltransferase esterifies an acyl-group to the sn-1 position of sn-glycerol 3-phosphate to form 1-acyl-sn-glycerol 3-phosphate (lysophosphatidic acid or LPA). Third, the enzyme 1-acyl-sn-glycerol-3-phosphate acyltransferase converts LPA into phosphatidic acid (PA or 1,2-diacyl-sn-glycerol 3-phosphate) by esterifying an acyl-group to the sn-2 position of the glycerol backbone. PA is then transferred to the inner mitochondrial membrane to continue cardiolipin synthesis. Fourth, magnesium-dependent phosphatidate cytidylyltransferase catalyzes the conversion of PA into CDP-diacylglycerol. Fifth, CDP-diacylglycerol--glycerol-3-phosphate 3-phosphatidyltransferase synthesizes phosphatidylglycerophosphate (PGP). Sixth, phosphatidylglycerophosphatase and protein-tyrosine phosphatase dephosphorylates PGP to form phosphatidylglycerol (PG). Last, cardiolipin synthase catalyzes the synthesis of cardiolipin by transferring a phosphatidyl group from a second CDP-diacylglycerol to PG. It requires a divalent metal cation cofactor.

Reactions among these elements
1. Dihydroxyacetone phosphate + NADH => Glycerol 3-phosphate + NAD; catalyst: Glycerol-3-phosphate dehydrogenase [NAD(+)], cytoplasmic (Gpd1)

Proteins
Glycerol-3-phosphate dehydrogenase [NAD(+)], cytoplasmic (Gpd1, P13707); Glycerol-3-phosphate dehydrogenase [NAD(+)], cytoplasmic (Gpd1, Q5DTS5); 1-Acyl-sn-glycerol-3-phosphate acyltransferase epsilon (Agpat5, Q9D1E8); 1-acyl-sn-glycerol-3-phosphate acyltransferase epsilon (Agpat5, Q8CGN6); Phosphatidate cytidylyltransferase 2 (Cds2, Q99L43); Phosphatidate cytidylyltransferase 2 (Cds2, Q6NSU1); CDP-diacylglycerol--glycerol-3-phosphate 3-phosphatidyltransferase, mitochondrial (Pgs1, Q8BHF7); CDP-diacylglycerol--glycerol-3-phosphate 3-phosphatidyltransferase, mitochondrial (Pgs1, Q8R4R7); Phosphatidylglycerophosphatase and protein-tyrosine phosphatase 1 (Ptpmt1, Q66GT5); Phosphatidylglycerophosphatase and protein-tyrosine phosphatase 1 (Ptpmt1, Q9D622); Glycerol-3-phosphate acyltransferase

Genes in the diagram
Gpam

Metabolites
Coenzyme A; Cytidine monophosphate; Cytidine triphosphate; Dihydroxyacetone phosphate; Glycerol 3-phosphate; Hydrogen Ion; NAD; NADH; PG(16:0/16:0); Phosphate; Pyrophosphate; Tetradecanoyl-CoA ; Tridecanoyl-CoA; Water

References
PMID 3027100, PMID 3755721, PMID 3015943, PMID 1721057, PMID 16682971, PMID 16141072